# Cardiolipin Biosynthesis CL(14:0/16:1(11Z)/18:1(9Z)/22:1(9Z)) (PW009124)

Organism: Saccharomyces cerevisiae S288C
Source: YMDB

## Reactions of these enzymes among the pathway's metabolites
1. PA(14:0/16:1(11Z)) + Hydrogen Ion + Cytidine triphosphate => Pyrophosphate + CDP-DG(14:0/16:1(11Z)); enzyme: Phosphatidate cytidylyltransferase (CDS1), Phosphatidate cytidylyltransferase, mitochondrial (TAM41)
2. CDP-DG(14:0/16:1(11Z)) + Glycerol 3-phosphate => PGP(14:0/16:1(11Z)) + Hydrogen Ion + Cytidine monophosphate; enzyme: CDP-diacylglycerol--glycerol-3-phosphate 3-phosphatidyltransferase (PGS1)
3. PGP(14:0/16:1(11Z)) + Water => Phosphate + PG(14:0/16:1(11Z)); enzyme: Phosphatidylglycerophosphatase GEP4, mitochondrial (GEP4)
4. PG(14:0/16:1(11Z)) + CDP-DG(18:1(9Z)/22:1(9Z)) => Cytidine monophosphate + Hydrogen Ion + CL(14:0/16:1(11Z)/18:1(9Z)/22:1(9Z)); enzyme: Cardiolipin synthase (CRD1)
5. CL(14:0/16:1(11Z)/18:1(9Z)/22:1(9Z)) => 1-MLCL(0:0/16:0/16:0/16:0); enzyme: Cld1p (N1P9W4)
6. 2-MLCL(16:0/16:0/16:0/0:0) => CL(14:0/16:1(11Z)/18:1(9Z)/22:1(9Z)); enzyme: Taz1p (N1NWI7)

## Proteins
Probable 1-acyl-sn-glycerol-3-phosphate acyltransferase (SLC1, YDL052C, P33333); Glycerol-3-phosphate O-acyltransferase 1 (GPT1, YBL011W, P32784); Glycerol-3-phosphate O-acyltransferase 2 (GPT2, YKR067W, P36148); Lysophospholipid acyltransferase (ALE1, YOR175C, Q08548); CDP-diacylglycerol--glycerol-3-phosphate 3-phosphatidyltransferase (PGS1, YCL004W, P25578); Phosphatidate cytidylyltransferase (CDS1, YBR029C, P38221); Cardiolipin synthase (CRD1, YDL142C, Q07560); Lipase 5 (TGL5, YOR081C, Q12043); Lipase 4 (TGL4, YKR089C, P36165); Phosphatidylglycerophosphatase GEP4, mitochondrial (GEP4, YHR100C, P38812); Taz1p (N1NWI7); Cld1p (N1P9W4); Mitochondrial distribution and morphology protein 35 (MDM35, YKL053C-A, O60200); Mitochondrial distribution and morphology protein 10 (MDM10, YAL010C, P18409); Maintenance of mitochondrial morphology protein 1 (MMM1, YLL006W, P41800); Mitochondrial distribution and morphology protein 34 (MDM34, YGL219C, P53083); Phosphatidate cytidylyltransferase, mitochondrial (TAM41, YGR046W, P53230); Protein UPS1, mitochondrial (UPS1, YLR193C, Q05776); Lysophosphatidic acid:oleoyl-CoA acyltransferase 1 (LOA1, YPR139C, Q06508); Mitochondrial distribution and morphology protein 12 (MDM12, YOL009C, Q92328)

## Metabolites
Coenzyme A; Glycerol 3-phosphate; Pyrophosphate; LPA(16:0/0:0); Cytidine triphosphate; Palmityl-CoA; Dihydroxyacetone phosphate; Cytidine monophosphate; NADPH; NADP; hexadec-2-enoyl-CoA; palmitoyl-CoA; hydron; water; phosphate; PA(16:0/16:1(9Z)); CL(14:0/16:1(11Z)/18:1(9Z)/22:1(9Z)); 1-MLCL(0:0/16:0/16:0/16:0); 2-MLCL(16:0/16:0/16:0/0:0); CDP-DG(14:0/16:1(11Z)); CDP-DG(18:1(9Z)/22:1(9Z)); PA(14:0/16:1(11Z)); PGP(14:0/16:1(11Z)); PG(14:0/16:1(11Z)); Glycerone phosphate